# Cardiolipin Biosynthesis CL(i-13:0/a-17:0/a-15:0/i-18:0) (SMP0055956, PW056873)

Organism: Homo sapiens
Category: Disease

## Description
Cardiolipin (CL) is an important component of the inner mitochondrial membrane where it constitutes about 20% of the total lipid composition. It is essential for the optimal function of numerous enzymes that are involved in mitochondrial energy metabolism. (Wikipedia) Cardiolipin biosynthesis occurs mainly in the mitochondria, but there also exists an alternative synthesis route for CDP-diacylglycerol that takes place in the endoplasmic reticulum. This second route may supplement this pathway. All membrane-localized enzymes are coloured dark green in the image. First, dihydroxyacetone phosphate (or glycerone phosphate) from glycolysis is used by the cytosolic enzyme glycerol-3-phosphate dehydrogenase [NAD(+)] to synthesize sn-glycerol 3-phosphate. Second, the mitochondrial outer membrane enzyme glycerol-3-phosphate acyltransferase esterifies an acyl-group to the sn-1 position of sn-glycerol 3-phosphate to form 1-acyl-sn-glycerol 3-phosphate (lysophosphatidic acid or LPA). Third, the enzyme 1-acyl-sn-glycerol-3-phosphate acyltransferase converts LPA into phosphatidic acid (PA or 1,2-diacyl-sn-glycerol 3-phosphate) by esterifying an acyl-group to the sn-2 position of the glycerol backbone. PA is then transferred to the inner mitochondrial membrane to continue cardiolipin synthesis. Fourth, magnesium-dependent phosphatidate cytidylyltransferase catalyzes the conversion of PA into CDP-diacylglycerol. Fifth, CDP-diacylglycerol--glycerol-3-phosphate 3-phosphatidyltransferase synthesizes phosphatidylglycerophosphate (PGP). Sixth, phosphatidylglycerophosphatase and protein-tyrosine phosphatase dephosphorylates PGP to form phosphatidylglycerol (PG). Last, cardiolipin synthase catalyzes the synthesis of cardiolipin by transferring a phosphatidyl group from a second CDP-diacylglycerol to PG. It requires a divalent metal cation cofactor. Newly synthesized cardiolipins undergo remodeling, a process carried out by the enzyme tafazzin. A mutated tafazzin gene disrupts this post-synthetic remodeling and causes Barth syndrome (BTHS), an X-linked human disease (PMID: 16973164). BTHS patients seem to lack acyl specificity and consequently, many potential cardiolipin species can exist (PMID: 16226238).

## Proteins
Phosphatidate cytidylyltransferase 2 (CDS2, O95674); Cardiolipin synthase (CRLS1, Q9UJA2); CDP-diacylglycerol--glycerol-3-phosphate 3-phosphatidyltransferase, mitochondrial (PGS1, Q32NB8); Glycerol-3-phosphate acyltransferase 1, mitochondrial (GPAM, Q9HCL2); Glycerol-3-phosphate dehydrogenase [NAD(+)], cytoplasmic (GPD1, P21695); Phosphatidylglycerophosphatase and protein-tyrosine phosphatase 1 (PTPMT1, Q8WUK0); 1-acyl-sn-glycerol-3-phosphate acyltransferase epsilon (AGPAT5, Q9NUQ2)

## Metabolites
Anteisoheptadecanoyl-CoA; CDP-DG(a-15:0/i-18:0); CDP-DG(i-13:0/a-17:0); CL(i-13:0/a-17:0/a-15:0/i-18:0); Coenzyme A; Cytidine monophosphate; Cytidine triphosphate; Dihydroxyacetone phosphate; Glycerol 3-phosphate; Hydrogen Ion; Isotridecanoyl-CoA; LPA(i-13:0/0:0); NAD; NADH; PA(i-13:0/a-17:0); PG(i-13:0/a-17:0); PGP(i-13:0/a-17:0); Phosphate; Pyrophosphate; Water

## Steps
1. NADH + Dihydroxyacetone phosphate + Hydrogen Ion => NAD + Glycerol 3-phosphate; enzyme: Glycerol-3-phosphate dehydrogenase [NAD(+)], cytoplasmic (GPD1)
2. Isotridecanoyl-CoA + Glycerol 3-phosphate => Coenzyme A + LPA(i-13:0/0:0); enzyme: Glycerol-3-phosphate acyltransferase 1, mitochondrial (GPAM)
3. Anteisoheptadecanoyl-CoA + LPA(i-13:0/0:0) => Coenzyme A + PA(i-13:0/a-17:0); enzyme: 1-acyl-sn-glycerol-3-phosphate acyltransferase epsilon (AGPAT5)
4. Cytidine triphosphate + PA(i-13:0/a-17:0) => CDP-DG(i-13:0/a-17:0) + Pyrophosphate; enzyme: Phosphatidate cytidylyltransferase 2 (CDS2); EC 2.7.7.41
5. CDP-DG(i-13:0/a-17:0) + Glycerol 3-phosphate => Cytidine monophosphate + PGP(i-13:0/a-17:0); enzyme: CDP-diacylglycerol--glycerol-3-phosphate 3-phosphatidyltransferase, mitochondrial (PGS1); EC 2.7.8.5
6. Water + PGP(i-13:0/a-17:0) => PG(i-13:0/a-17:0) + Phosphate; enzyme: Phosphatidylglycerophosphatase and protein-tyrosine phosphatase 1 (PTPMT1)
7. CDP-DG(a-15:0/i-18:0) + PG(i-13:0/a-17:0) => Cytidine monophosphate + CL(i-13:0/a-17:0/a-15:0/i-18:0); enzyme: Cardiolipin synthase (CRLS1)

## Linked pathways
Glycolysis via Dihydroxyacetone phosphate

## References
PMID 16678169, PMID 21173190, PMID 22409430, PMID 18238778, PMID 16460752, PMID 24549054, PMID 7772607, PMID 14702039, PMID 17974005